Metabolic pathways - Psychroflexus sp. ALD_RP9 (part 5 of 5)
KEGG pathway psyd01100
Organism: Psychroflexus sp. ALD_RP9 (Prokaryotes > Bacteria > Bacteroidota > Psychroflexus)
Genes are placed on KEGG's reference pathway by orthology. The organism may not use every step.
Only part of this genome's gene assignments is listed here.

Further reactions
UMP <=> Uridine. UMP + H2O <=> Uridine + Orthophosphate (R00963, EC 3.1.3.5). Catalysed by 5'-nucleotidase: IMZ30_10785; 5'/3'-nucleotidase: surE.
UMP <=> Uracil. UMP + Diphosphate <=> Uracil + 5-Phospho-alpha-D-ribose 1-diphosphate (R00966, EC 2.4.2.9). Catalysed by uracil phosphoribosyltransferase: upp (IMZ30_11525); pyrimidine operon attenuation protein / uracil phosphoribosyltransferase: IMZ30_02550, pyrR (IMZ30_09915).
UMP <=> Uridine. UTP + Uridine <=> UDP + UMP (R00967). Catalysed by uridine kinase: udk.
UMP <=> Uridine. GTP + Uridine <=> GDP + UMP (R00968, EC 2.7.1.48). Catalysed by uridine kinase: udk.
UMP <=> Uridine. ITP + Uridine <=> IDP + UMP (R00970). Catalysed by uridine kinase: udk.
UMP <=> Uridine. dGTP + Uridine <=> dGDP + UMP (R01880). Catalysed by uridine kinase: udk.
UMP <=> Uridine. dTTP + Uridine <=> dTDP + UMP (R02097). Catalysed by uridine kinase: udk.
UMP <=> Uridine. dCTP + Uridine <=> dCDP + UMP (R02327). Catalysed by uridine kinase: udk.
UMP <=> Uridine. dUTP + Uridine <=> dUDP + UMP (R02332). Catalysed by uridine kinase: udk.
Thiamin diphosphate <=> Thiamin monophosphate. Thiamin diphosphate + H2O <=> Thiamin monophosphate + Orthophosphate (R00615, EC 3.6.1.-). Catalysed by ribosome biogenesis GTPase / thiamine phosphate phosphatase: rsgA.
Thiamin diphosphate <=> Thiamin triphosphate. Thiamin diphosphate + ADP <=> Thiamin triphosphate + AMP (R11319, EC 2.7.4.3). Catalysed by adenylate kinase: IMZ30_03820.
2-Polyprenyl-6-methoxy-1,4-benzoquinone <=> 2-Polyprenyl-3-methyl-6-methoxy-1,4-benzoquinone. 2-Polyprenyl-6-methoxy-1,4-benzoquinone + S-Adenosyl-L-methionine <=> 2-Polyprenyl-3-methyl-6-methoxy-1,4-benzoquinone + S-Adenosyl-L-homocysteine (R08774). Catalysed by demethylmenaquinone methyltransferase / 2-methoxy-6-polyprenyl-1,4-benzoquinol methylase: ubiE.
Links Ubiquinol and Ubiquinone. 2 Ubiquinol + Oxygen + 4 H+ <=> 2 Ubiquinone + 2 H2O + 4 H+ (R11325, EC 7.1.1.7). Catalysed by cytochrome bd ubiquinol oxidase subunit I: IMZ30_08655; cytochrome bd ubiquinol oxidase subunit II: cydB (IMZ30_08650).
meso-2,6-Diaminoheptanedioate <=> UDP-N-acetylmuramoyl-L-alanyl-gamma-D-glutamyl-meso-2,6-diaminopimelate. ATP + UDP-N-acetylmuramoyl-L-alanyl-D-glutamate + meso-2,6-Diaminoheptanedioate <=> ADP + Orthophosphate + UDP-N-acetylmuramoyl-L-alanyl-gamma-D-glutamyl-meso-2,6-diaminopimelate (R02788, EC 6.3.2.13). Catalysed by UDP-N-acetylmuramoyl-L-alanyl-D-glutamate--2,6-diaminopimelate ligase: IMZ30_08595.
UDP-N-acetylmuramoyl-L-alanyl-gamma-D-glutamyl-meso-2,6-diaminopimelate <=> UDP-N-acetylmuramoyl-L-alanyl-D-glutamyl-6-carboxy-L-lysyl-D-alanyl-D-alanine. ATP + UDP-N-acetylmuramoyl-L-alanyl-gamma-D-glutamyl-meso-2,6-diaminopimelate + D-Alanyl-D-alanine <=> ADP + Orthophosphate + UDP-N-acetylmuramoyl-L-alanyl-D-glutamyl-6-carboxy-L-lysyl-D-alanyl-D-alanine (R04617, EC 6.3.2.10). Catalysed by UDP-N-acetylmuramoyl-tripeptide--D-alanyl-D-alanine ligase: murF (IMZ30_07775).
UDP-N-acetylmuramoyl-L-alanyl-D-glutamyl-6-carboxy-L-lysyl-D-alanyl-D-alanine <=> Undecaprenyl-diphospho-N-acetylmuramoyl-L-alanyl-D-glutamyl-meso-2,6-diaminopimeloyl-D-alanyl-D-alanine. UDP-N-acetylmuramoyl-L-alanyl-D-glutamyl-6-carboxy-L-lysyl-D-alanyl-D-alanine + di-trans,poly-cis-Undecaprenyl phosphate <=> UMP + Undecaprenyl-diphospho-N-acetylmuramoyl-L-alanyl-D-glutamyl-meso-2,6-diaminopimeloyl-D-alanyl-D-alanine (R05630, EC 2.7.8.13). Catalysed by phospho-N-acetylmuramoyl-pentapeptide-transferase: IMZ30_08600.
Undecaprenyl-diphospho-N-acetylmuramoyl-L-alanyl-D-glutamyl-meso-2,6-diaminopimeloyl-D-alanyl-D-alanine <=> Undecaprenyl-diphospho-N-acetylmuramoyl-(N-acetylglucosamine)-L-alanyl-D-glutamyl-meso-2,6-diaminopimeloyl-D-alanyl-D-alanine. Undecaprenyl-diphospho-N-acetylmuramoyl-L-alanyl-D-glutamyl-meso-2,6-diaminopimeloyl-D-alanyl-D-alanine + UDP-N-acetyl-alpha-D-glucosamine <=> Undecaprenyl-diphospho-N-acetylmuramoyl-(N-acetylglucosamine)-L-alanyl-D-glutamyl-meso-2,6-diaminopimeloyl-D-alanyl-D-alanine + UDP (R05032, EC 2.4.1.227). Catalysed by UDP-N-acetylglucosamine--N-acetylmuramyl-(pentapeptide) pyrophosphoryl-undecaprenol N-acetylglucosamine transferase: murG (IMZ30_08615).
D-Glucuronolactone <=> D-Glucarate. D-Glucuronolactone + NAD+ + 2 H2O <=> D-Glucarate + NADH + H+ (R02957, EC 1.2.1.3). Catalysed by aldehyde dehydrogenase (NAD+): IMZ30_00725.
Indole-3-acetaldehyde <=> Indole-3-acetate. Indole-3-acetaldehyde + NAD+ + H2O <=> Indole-3-acetate + NADH + H+ (R02678, EC 1.2.1.3). Catalysed by aldehyde dehydrogenase (NAD+): IMZ30_00725.
(Indol-3-yl)acetamide <=> Indole-3-acetate. (Indol-3-yl)acetamide + H2O <=> Indole-3-acetate + Ammonia (R03096, EC 3.5.1.4). Catalysed by amidase: IMZ30_10910.
L-Formylkynurenine <=> Formylanthranilate. L-Formylkynurenine + H2O <=> Formylanthranilate + L-Alanine (R03936, EC 3.7.1.3). Catalysed by kynureninase: kynU.
Anthranilate <=> L-Kynurenine. L-Kynurenine + H2O <=> Anthranilate + L-Alanine (R00987, EC 3.7.1.3). Catalysed by kynureninase: kynU.
3-Hydroxyanthranilate <=> Cinnavalininate. 2 3-Hydroxyanthranilate + 4 Oxygen <=> Cinnavalininate + 2 Superoxide + 2 Hydrogen peroxide + 2 H+ (R02670, EC 1.11.1.21). Catalysed by catalase-peroxidase: katG.
Nicotinate D-ribonucleotide <=> Nicotinate. Nicotinate D-ribonucleotide + Diphosphate + ADP + Orthophosphate <=> Nicotinate + 5-Phospho-alpha-D-ribose 1-diphosphate + ATP + H2O + H+ (R01724, EC 6.3.4.21). Catalysed by nicotinate phosphoribosyltransferase: IMZ30_05815.
Nicotinate <=> Nicotinamide. Nicotinamide + H2O <=> Nicotinate + Ammonia (R01268, EC 3.5.1.19). Catalysed by nicotinamidase/pyrazinamidase: pncA (IMZ30_05810).
Nicotinate D-ribonucleotide <=> Nicotinate D-ribonucleoside. Nicotinate D-ribonucleotide + H2O <=> Nicotinate D-ribonucleoside + Orthophosphate (R03346, EC 3.1.3.5). Catalysed by 5'-nucleotidase: IMZ30_10785; 5'/3'-nucleotidase: surE.
Nicotinate D-ribonucleoside <=> Nicotinate. Nicotinate D-ribonucleoside + Orthophosphate <=> Nicotinate + alpha-D-Ribose 1-phosphate + H+ (R02295, EC 2.4.2.1). Catalysed by purine-nucleoside phosphorylase: IMZ30_06790; purine-nucleoside phosphorylase: deoD.
NAD+ <=> NADP+. ATP + NAD+ <=> ADP + NADP+ (R00104, EC 2.7.1.23). Catalysed by NAD+ kinase: IMZ30_07110.
NAD+ <=> Nicotinamide. NAD+ + Histone N6-acetyl-L-lysine + H2O <=> Nicotinamide + Histone-L-lysine + O-Acetyl-ADP-ribose + H+ (R10633, EC 2.3.1.286). Catalysed by NAD-dependent protein deacetylase/lipoamidase: IMZ30_09785.
NAD+ <=> Nicotinamide. NAD+ + Protein N6-acetyl-L-lysine + H2O <=> Nicotinamide + Protein lysine + O-Acetyl-ADP-ribose + H+ (R10634, EC 2.3.1.286). Catalysed by NAD-dependent protein deacetylase/lipoamidase: IMZ30_09785.
dGDP <=> dGTP. dGTP + Pyruvate <=> dGDP + Phosphoenolpyruvate (R01858, EC 2.7.1.40). Catalysed by pyruvate kinase: pyk.
dGDP <=> dGMP. ATP + dGMP <=> ADP + dGDP (R02090, EC 2.7.4.8). Catalysed by guanylate kinase: gmk.
dCDP <=> dCMP. ATP + dCMP <=> ADP + dCDP (R01665, EC 2.7.4.25). Catalysed by CMP/dCMP kinase: IMZ30_11835.
Links Enzyme N6-(lipoyl)lysine + 4-Methyl-2-oxopentanoate and [Dihydrolipoyllysine-residue (2-methylpropanoyl)transferase] S-(3-methylbutanoyl)dihydrolipoyllysine. 4-Methyl-2-oxopentanoate + Enzyme N6-(lipoyl)lysine <=> [Dihydrolipoyllysine-residue (2-methylpropanoyl)transferase] S-(3-methylbutanoyl)dihydrolipoyllysine + CO2 (R01702, EC 1.2.4.4). Catalysed by 2-oxoisovalerate dehydrogenase E1 component: IMZ30_00600, IMZ30_02795.
L-Alanine <=> Pyruvate. L-Alanine + NAD+ + H2O <=> Pyruvate + Ammonia + NADH + H+ (R00396, EC 1.4.1.1). Catalysed by alanine dehydrogenase: IMZ30_11740.
L-Alanine <=> D-Alanine (R00401, EC 5.1.1.1). Catalysed by alanine racemase: alr (IMZ30_04530).
4-Guanidinobutanamide <=> 4-Guanidinobutanoate. 4-Guanidinobutanamide + H2O <=> 4-Guanidinobutanoate + Ammonia (R03180, EC 3.5.1.4). Catalysed by amidase: IMZ30_10910.
L-Arginine <=> D-Arginine (R00567, EC 5.1.1.10). Catalysed by amino-acid racemase: IMZ30_08675.
Indole <=> L-Tryptophan. L-Serine + Indole <=> L-Tryptophan + H2O (R00674, EC 4.2.1.20). Catalysed by tryptophan synthase alpha chain: IMZ30_00070; tryptophan synthase beta chain: trpB.
Pyridoxal phosphate <=> Pyridoxamine phosphate. Pyridoxamine phosphate + H2O + Oxygen <=> Pyridoxal phosphate + Ammonia + Hydrogen peroxide (R00277, EC 1.4.3.5). Catalysed by pyridoxamine 5'-phosphate oxidase: IMZ30_02680, pdxH.
Thymidine <=> dTMP. ATP + Thymidine <=> ADP + dTMP (R01567, EC 2.7.1.21). Catalysed by thymidine kinase: IMZ30_04535.
dTTP <=> dTMP. dTTP + H2O <=> dTMP + Diphosphate (R11323, EC 3.6.1.-). Catalysed by nucleoside triphosphate pyrophosphatase: maf.
Thymidine <=> dTMP. dTMP + H2O <=> Thymidine + Orthophosphate (R01569, EC 3.1.3.5). Catalysed by 5'-nucleotidase: IMZ30_10785; 5'/3'-nucleotidase: surE.
7,8-Diaminononanoate <=> 8-Amino-7-(carboxyamino)nonanoate. 7,8-Diaminononanoate + CO2 <=> 8-Amino-7-(carboxyamino)nonanoate (R12933, EC 6.3.3.3). Catalysed by dethiobiotin synthetase: bioD.
3-Hydroxypimeloyl-CoA <=> 3-Oxopimeloyl-CoA. 3-Hydroxypimeloyl-CoA + NAD+ <=> 3-Oxopimeloyl-CoA + NADH + H+ (R05305, EC 1.1.1.35). Catalysed by 3-hydroxyacyl-CoA dehydrogenase: IMZ30_01375.
3-Oxopimeloyl-CoA <=> Glutaryl-CoA. 3-Oxopimeloyl-CoA + CoA <=> Glutaryl-CoA + Acetyl-CoA (R05586, EC 2.3.1.16). Catalysed by acetyl-CoA acyltransferase: IMZ30_01385.
Biotin <=> Biotinyl-5'-AMP. ATP + Biotin <=> Diphosphate + Biotinyl-5'-AMP (R01074, EC 6.3.4.15). Catalysed by BirA family transcriptional regulator, biotin operon repressor / biotin---[acetyl-CoA-carboxylase] ligase: IMZ30_01295.
Biotinyl-5'-AMP <=> Holo-[carboxylase]. Biotinyl-5'-AMP + Apo-[carboxylase] <=> AMP + Holo-[carboxylase] (R05145, EC 6.3.4.15). Catalysed by BirA family transcriptional regulator, biotin operon repressor / biotin---[acetyl-CoA-carboxylase] ligase: IMZ30_01295.
HCO3- <=> CO2. HCO3- + H+ <=> CO2 + H2O (R10092, EC 4.2.1.1). Catalysed by carbonic anhydrase: IMZ30_08680.
Starch <=> alpha-D-Glucose. Starch + H2O <=> D-Glucose + Starch (R01790, EC 3.2.1.3). Catalysed by glucan 1,4-alpha-glucosidase: IMZ30_00785.
Maltose <=> D-Glucose. Maltose + Orthophosphate <=> D-Glucose + beta-D-Glucose 1-phosphate (R01555, EC 2.4.1.8). Catalysed by maltose phosphorylase: IMZ30_00790.
Tetrahydrobiopterin <=> 4a-Hydroxytetrahydrobiopterin. L-Phenylalanine + Tetrahydrobiopterin + Oxygen <=> L-Tyrosine + 4a-Hydroxytetrahydrobiopterin (R07211, EC 1.14.16.1). Catalysed by phenylalanine-4-hydroxylase: IMZ30_05950.
4a-Hydroxytetrahydrobiopterin <=> Dihydrobiopterin. 4a-Hydroxytetrahydrobiopterin <=> Dihydrobiopterin + H2O (R04734, EC 4.2.1.96). Catalysed by 4a-hydroxytetrahydrobiopterin dehydratase: IMZ30_09745.
Tetrahydrobiopterin <=> 7,8-Dihydrobiopterin. Tetrahydrobiopterin + NADP+ <=> 7,8-Dihydrobiopterin + NADPH + H+ (R11765, EC 1.5.1.3). Catalysed by dihydrofolate reductase: IMZ30_02775.
O-Acetyl-L-serine <=> S-Sulfo-L-cysteine. O-Acetyl-L-serine + Thiosulfate <=> S-Sulfo-L-cysteine + Acetate (R03132, EC 2.5.1.144). Catalysed by S-sulfo-L-cysteine synthase (O-acetyl-L-serine-dependent): cysM (IMZ30_01950).
N-Acylsphingosine <=> Glucosylceramide. Glucosylceramide + H2O <=> D-Glucose + N-Acylsphingosine (R01498, EC 3.2.1.45). Catalysed by glucosylceramidase: IMZ30_05905.
5-Oxoproline <=> L-Glutamate. ATP + 5-Oxoproline + 2 H2O <=> ADP + Orthophosphate + L-Glutamate (R00251, EC 3.5.2.9). Catalysed by 5-oxoprolinase (ATP-hydrolysing) subunit A: IMZ30_00740.
Propanoate <=> Propanoyl-CoA. ATP + Propanoate + CoA <=> AMP + Diphosphate + Propanoyl-CoA (R00925, EC 6.2.1.1). Catalysed by acetyl-CoA synthetase: acs.
D-Tagatose 6-phosphate <=> D-Tagatose 1,6-bisphosphate. D-Tagatose 6-phosphate + ATP <=> D-Tagatose 1,6-bisphosphate + ADP (R03236, EC 2.7.1.11). Catalysed by 6-phosphofructokinase 1: pfkA.
D-Tagatose 6-phosphate <=> D-Tagatose 1,6-bisphosphate. CTP + D-Tagatose 6-phosphate <=> CDP + D-Tagatose 1,6-bisphosphate (R03237, EC 2.7.1.11). Catalysed by 6-phosphofructokinase 1: pfkA.
D-Tagatose 6-phosphate <=> D-Tagatose 1,6-bisphosphate. UTP + D-Tagatose 6-phosphate <=> UDP + D-Tagatose 1,6-bisphosphate (R03238, EC 2.7.1.11). Catalysed by 6-phosphofructokinase 1: pfkA.
D-Tagatose 6-phosphate <=> D-Tagatose 1,6-bisphosphate. ITP + D-Tagatose 6-phosphate <=> IDP + D-Tagatose 1,6-bisphosphate (R03239, EC 2.7.1.11). Catalysed by 6-phosphofructokinase 1: pfkA.
4-Aminobutyraldehyde <=> 4-Aminobutanoate. 4-Aminobutyraldehyde + NADP+ + H2O <=> 4-Aminobutanoate + NADPH + H+ (R01986, EC 1.2.1.3). Catalysed by aldehyde dehydrogenase (NAD+): IMZ30_00725.
4-Aminobutyraldehyde <=> 4-Aminobutanoate. 4-Aminobutyraldehyde + NAD+ + H2O <=> 4-Aminobutanoate + NADH + H+ (R02549, EC 1.2.1.3). Catalysed by aldehyde dehydrogenase (NAD+): IMZ30_00725.
Putrescine <=> N-Acetylputrescine. Acetyl-CoA + Putrescine <=> CoA + N-Acetylputrescine (R01154, EC 2.3.1.57). Catalysed by diamine N-acetyltransferase: IMZ30_09885.
L-Glutamate 5-semialdehyde <=> L-Glutamate. L-Glutamate 5-semialdehyde + NAD+ + H2O <=> L-Glutamate + NADH + H+ (R00245, EC 1.2.1.88). Catalysed by 1-pyrroline-5-carboxylate dehydrogenase: pruA.
3'-Phosphoadenylyl sulfate <=> Adenylyl sulfate. 3'-Phosphoadenylyl sulfate + H2O <=> Adenylyl sulfate + Orthophosphate (R00508, EC 3.1.3.7). Catalysed by 3'(2'), 5'-bisphosphate nucleotidase: cysQ (IMZ30_03545); bifunctional oligoribonuclease and PAP phosphatase NrnA: IMZ30_00240.
sn-Glycerol 3-phosphate <=> Glycerone phosphate. sn-Glycerol 3-phosphate + NAD+ <=> Glycerone phosphate + NADH + H+ (R00842, EC 1.1.1.94). Catalysed by glycerol-3-phosphate dehydrogenase (NAD(P)+): IMZ30_04055.
sn-Glycerol 3-phosphate <=> Glycerone phosphate. sn-Glycerol 3-phosphate + NADP+ <=> Glycerone phosphate + NADPH + H+ (R00844, EC 1.1.1.94). Catalysed by glycerol-3-phosphate dehydrogenase (NAD(P)+): IMZ30_04055.
N-Acetyl-D-glucosamine 6-phosphate <=> N-Acetylmuramic acid 6-phosphate. (R)-Lactate + N-Acetyl-D-glucosamine 6-phosphate <=> N-Acetylmuramic acid 6-phosphate + H2O (R08555, EC 4.2.1.126). Catalysed by N-acetylmuramic acid 6-phosphate etherase: murQ (IMZ30_01850).
1-Aminocyclopropane-1-carboxylate <=> 2-Oxobutanoate. 1-Aminocyclopropane-1-carboxylate + H2O <=> 2-Oxobutanoate + Ammonia (R00997, EC 3.5.99.7). Catalysed by 1-aminocyclopropane-1-carboxylate deaminase: IMZ30_01975.
D-Glucose 6-phosphate <=> D-Fructose 6-phosphate (R00771, EC 5.3.1.9). Catalysed by glucose-6-phosphate isomerase: pgi.
Cys-Gly <=> Glycine + L-Cysteine. Cys-Gly + H2O <=> L-Cysteine + Glycine (R00899, EC 3.4.11.2). Catalysed by aminopeptidase N: IMZ30_00570.
R-S-Cysteinylglycine <=> S-Substituted L-cysteine. R-S-Cysteinylglycine + H2O <=> S-Substituted L-cysteine + Glycine (R04951, EC 3.4.11.2). Catalysed by aminopeptidase N: IMZ30_00570.
L-Asparagine <=> L-Aspartate. L-Asparagine + H2O <=> L-Aspartate + Ammonia (R00485, EC 3.5.1.1). Catalysed by L-asparaginase: IMZ30_03425; L-asparaginase / beta-aspartyl-peptidase: IMZ30_05110.
L-Asparagine <=> L-Aspartate. ATP + L-Aspartate + L-Glutamine + H2O <=> AMP + Diphosphate + L-Asparagine + L-Glutamate (R00578, EC 6.3.5.4). Catalysed by asparagine synthase (glutamine-hydrolysing): IMZ30_04795, asnB (IMZ30_08055).
ITP <=> IMP. ITP + H2O <=> IMP + Diphosphate (R00720, EC 3.6.1.66). Catalysed by XTP/dITP diphosphohydrolase: IMZ30_09870.
ITP <=> IDP. ATP + IDP <=> ADP + ITP (R00722, EC 2.7.4.6). Catalysed by nucleoside-diphosphate kinase: IMZ30_00230.
Ethanol <=> Acetaldehyde. Ethanol + NADP+ <=> Acetaldehyde + NADPH + H+ (R00746, EC 1.1.1.2). Catalysed by alcohol dehydrogenase (NADP+): IMZ30_01125; alcohol dehydrogenase (NADP+): IMZ30_11545.
Dolichyl phosphate D-mannose <=> GDP-mannose + Dolichyl phosphate. GDP-mannose + Dolichyl phosphate <=> GDP + Dolichyl phosphate D-mannose (R01009, EC 2.4.1.83). Catalysed by dolichol-phosphate mannosyltransferase: IMZ30_06850.
2-Oxosuccinamate <=> Oxaloacetate. 2-Oxosuccinamate + H2O <=> Oxaloacetate + Ammonia (R00348, EC 3.5.1.3). Catalysed by omega-amidase: IMZ30_05040.
Acyl-[acyl-carrier protein] <=> trans-2,3-Dehydroacyl-[acyl-carrier protein]. Acyl-[acyl-carrier protein] + NADP+ <=> trans-2,3-Dehydroacyl-[acyl-carrier protein] + NADPH + H+ (R01404, EC 1.3.1.10). Catalysed by enoyl-[acyl-carrier protein] reductase I: IMZ30_10115.
Cob(I)alamin <=> Cobamide coenzyme. ATP + Cob(I)alamin <=> Triphosphate + Cobamide coenzyme (R01492, EC 2.5.1.17). Catalysed by cob(I)alamin adenosyltransferase: IMZ30_06100.
Deoxycytidine <=> dCMP. dCMP + H2O <=> Deoxycytidine + Orthophosphate (R01664, EC 3.1.3.5). Catalysed by 5'-nucleotidase: IMZ30_10785; 5'/3'-nucleotidase: surE.
Deoxycytidine <=> dCMP. ATP + Deoxycytidine <=> ADP + dCMP (R01666, EC 2.7.1.74). Catalysed by deoxyadenosine/deoxycytidine kinase: IMZ30_09985.
Pyridoxal <=> Pyridoxamine. Pyridoxamine + H2O + Oxygen <=> Pyridoxal + Ammonia + Hydrogen peroxide (R01710, EC 1.4.3.5). Catalysed by pyridoxamine 5'-phosphate oxidase: IMZ30_02680, pdxH.
Pyridoxal <=> Pyridoxine. Pyridoxine + Oxygen <=> Pyridoxal + Hydrogen peroxide (R01711, EC 1.4.3.5). Catalysed by pyridoxamine 5'-phosphate oxidase: IMZ30_02680, pdxH.
(R)-S-Lactoylglutathione <=> (R)-Lactate. (R)-S-Lactoylglutathione + H2O <=> Glutathione + (R)-Lactate (R01736, EC 3.1.2.6). Catalysed by hydroxyacylglutathione hydrolase: IMZ30_00405, IMZ30_11460.
Imidazole-4-acetaldehyde <=> Imidazole-4-acetate. Imidazole-4-acetaldehyde + NAD+ + H2O <=> Imidazole-4-acetate + NADH + H+ (R04065, EC 1.2.1.3). Catalysed by aldehyde dehydrogenase (NAD+): IMZ30_00725.
Nicotinamide-beta-riboside <=> Nicotinamide. Nicotinamide-beta-riboside + Orthophosphate <=> Nicotinamide + alpha-D-Ribose 1-phosphate (R02294, EC 2.4.2.1). Catalysed by purine-nucleoside phosphorylase: IMZ30_06790; purine-nucleoside phosphorylase: deoD.
Nicotinamide-beta-riboside <=> Nicotinamide D-ribonucleotide. Nicotinamide D-ribonucleotide + H2O <=> Nicotinamide-beta-riboside + Orthophosphate (R02323, EC 3.1.3.5). Catalysed by 5'-nucleotidase: IMZ30_10785; 5'/3'-nucleotidase: surE.
Nicotinamide D-ribonucleotide <=> NAD+. ATP + Nicotinamide D-ribonucleotide <=> Diphosphate + NAD+ (R00137, EC 2.7.7.18). Catalysed by nicotinate-nucleotide adenylyltransferase: IMZ30_04060.
Deoxycytidine <=> Deoxyuridine. Deoxycytidine + H2O <=> Deoxyuridine + Ammonia (R02485, EC 3.5.4.5). Catalysed by cytidine deaminase: cdd.
Deoxyuridine <=> dUMP. ATP + Deoxyuridine <=> ADP + dUMP (R02099, EC 2.7.1.21). Catalysed by thymidine kinase: IMZ30_04535.
Deoxyuridine <=> dUMP. dUMP + H2O <=> Deoxyuridine + Orthophosphate (R02102, EC 3.1.3.5). Catalysed by 5'-nucleotidase: IMZ30_10785; 5'/3'-nucleotidase: surE.
Deoxyuridine <=> Uracil. Deoxyuridine + Orthophosphate <=> Uracil + 2-Deoxy-D-ribose 1-phosphate (R02484, EC 2.4.2.3, 2.4.2.1). Catalysed by uridine phosphorylase: IMZ30_00620; purine-nucleoside phosphorylase: IMZ30_06790; purine-nucleoside phosphorylase: deoD.
(R)-Lactaldehyde <=> Methylglyoxal. (R)-Lactaldehyde + NAD+ <=> Methylglyoxal + NADH + H+ (R02527, EC 1.1.1.79). Catalysed by glyoxylate/hydroxypyruvate reductase: IMZ30_08495.
beta-D-Fructose 6-phosphate <=> alpha-D-Glucose 6-phosphate. alpha-D-Glucose 6-phosphate <=> beta-D-Fructose 6-phosphate (R02740, EC 5.3.1.9). Catalysed by glucose-6-phosphate isomerase: pgi.
2-Deoxy-D-ribose 5-phosphate <=> D-Glyceraldehyde 3-phosphate. 2-Deoxy-D-ribose 5-phosphate <=> D-Glyceraldehyde 3-phosphate + Acetaldehyde (R01066, EC 4.1.2.4). Catalysed by deoxyribose-phosphate aldolase: deoC (IMZ30_00845).
3-Oxoacyl-[acyl-carrier protein] <=> (3R)-3-Hydroxyacyl-[acyl-carrier protein]. (3R)-3-Hydroxyacyl-[acyl-carrier protein] + NADP+ <=> 3-Oxoacyl-[acyl-carrier protein] + NADPH + H+ (R02767, EC 1.1.1.100). Catalysed by 3-oxoacyl-[acyl-carrier protein] reductase: IMZ30_02235, fabG.
(3R)-3-Hydroxyacyl-[acyl-carrier protein] <=> trans-2,3-Dehydroacyl-[acyl-carrier protein]. (3R)-3-Hydroxyacyl-[acyl-carrier protein] <=> trans-2,3-Dehydroacyl-[acyl-carrier protein] + H2O (R10208, EC 4.2.1.59). Catalysed by 3-hydroxyacyl-[acyl-carrier-protein] dehydratase: IMZ30_11260; UDP-3-O-[3-hydroxymyristoyl] N-acetylglucosamine deacetylase / 3-hydroxyacyl-[acyl-carrier-protein] dehydratase: IMZ30_11715.
UDP-N-acetylmuramoyl-L-alanine <=> UDP-N-acetylmuramoyl-L-alanyl-D-glutamate. ATP + UDP-N-acetylmuramoyl-L-alanine + D-Glutamate <=> ADP + Orthophosphate + UDP-N-acetylmuramoyl-L-alanyl-D-glutamate (R02783, EC 6.3.2.9). Catalysed by UDP-N-acetylmuramoylalanine--D-glutamate ligase: murD (IMZ30_08605).
UDP-N-acetylmuramoyl-L-alanyl-gamma-D-glutamyl-L-lysine <=> UDPMurNAc(oyl-L-Ala-D-gamma-Glu-L-Lys-D-Ala-D-Ala). ATP + UDP-N-acetylmuramoyl-L-alanyl-gamma-D-glutamyl-L-lysine + D-Alanyl-D-alanine <=> ADP + Orthophosphate + UDPMurNAc(oyl-L-Ala-D-gamma-Glu-L-Lys-D-Ala-D-Ala) (R04573, EC 6.3.2.10). Catalysed by UDP-N-acetylmuramoyl-tripeptide--D-alanyl-D-alanine ligase: murF.
UDPMurNAc(oyl-L-Ala-D-gamma-Glu-L-Lys-D-Ala-D-Ala) <=> MurAc(oyl-L-Ala-D-gamma-Glu-L-Lys-D-Ala-D-Ala)-diphospho-undecaprenol. UDPMurNAc(oyl-L-Ala-D-gamma-Glu-L-Lys-D-Ala-D-Ala) + di-trans,poly-cis-Undecaprenyl phosphate <=> UMP + MurAc(oyl-L-Ala-D-gamma-Glu-L-Lys-D-Ala-D-Ala)-diphospho-undecaprenol (R05629, EC 2.7.8.13). Catalysed by phospho-N-acetylmuramoyl-pentapeptide-transferase: IMZ30_08600.
MurAc(oyl-L-Ala-D-gamma-Glu-L-Lys-D-Ala-D-Ala)-diphospho-undecaprenol <=> Undecaprenyl-diphospho-N-acetylmuramoyl-(N-acetylglucosamine)-L-alanyl-gamma-D-glutamyl-L-lysyl-D-alanyl-D-alanine. MurAc(oyl-L-Ala-D-gamma-Glu-L-Lys-D-Ala-D-Ala)-diphospho-undecaprenol + UDP-N-acetyl-alpha-D-glucosamine <=> Undecaprenyl-diphospho-N-acetylmuramoyl-(N-acetylglucosamine)-L-alanyl-gamma-D-glutamyl-L-lysyl-D-alanyl-D-alanine + UDP (R05662, EC 2.4.1.227). Catalysed by UDP-N-acetylglucosamine--N-acetylmuramyl-(pentapeptide) pyrophosphoryl-undecaprenol N-acetylglucosamine transferase: murG.
XTP <=> Xanthosine 5'-phosphate. XTP + H2O <=> Xanthosine 5'-phosphate + Diphosphate (R02720, EC 3.6.1.66). Catalysed by XTP/dITP diphosphohydrolase: IMZ30_09870.
Pantetheine <=> Pantetheine 4'-phosphate. ATP + Pantetheine <=> ADP + Pantetheine 4'-phosphate (R02971, EC 2.7.1.33). Catalysed by type III pantothenate kinase: IMZ30_05200.
UDP-N-acetylmuramoyl-L-alanine <=> UDP-N-acetylmuramate. ATP + UDP-N-acetylmuramate + L-Alanine <=> ADP + Orthophosphate + UDP-N-acetylmuramoyl-L-alanine (R03193, EC 6.3.2.8). Catalysed by UDP-N-acetylmuramate--alanine ligase: IMZ30_08620.
4-Trimethylammoniobutanal <=> 4-Trimethylammoniobutanoate. 4-Trimethylammoniobutanal + NAD+ + H2O <=> 4-Trimethylammoniobutanoate + NADH + H+ (R03283, EC 1.2.1.3). Catalysed by aldehyde dehydrogenase (NAD+): IMZ30_00725.
3'-AMP <=> Adenosine. 3'-AMP + H2O <=> Adenosine + Orthophosphate (R01562, EC 3.1.3.6). Catalysed by 5'/3'-nucleotidase: surE.
3'-UMP <=> Uridine. 3'-UMP + H2O <=> Uridine + Orthophosphate (R01877, EC 3.1.3.6). Catalysed by 5'/3'-nucleotidase: surE.
Carbamate <=> Carbamoyl phosphate. ATP + Carbamate <=> ADP + Carbamoyl phosphate (R01395, EC 6.3.5.5). Catalysed by carbamoyl-phosphate synthase large subunit: carB; carbamoyl-phosphate synthase small subunit: carA.
D-Allose 6-phosphate <=> D-Allulose 6-phosphate (R09030, EC 5.3.1.6). Catalysed by ribose 5-phosphate isomerase B: rpiB.
L-Selenocysteine <=> L-Alanine + Hydrogen selenide. L-Selenocysteine + Reduced acceptor <=> Hydrogen selenide + L-Alanine + Acceptor (R03599, EC 4.4.1.16). Catalysed by cysteine desulfurase / selenocysteine lyase: IMZ30_04475.
Glutaminyl-tRNA <=> L-Glutamine. ATP + L-Glutamine + tRNA(Gln) <=> AMP + Diphosphate + Glutaminyl-tRNA (R03652, EC 6.1.1.18). Catalysed by glutaminyl-tRNA synthetase: IMZ30_03845.
3'-CMP <=> Cytidine. 3'-CMP + H2O <=> Cytidine + Orthophosphate (R02370, EC 3.1.3.6). Catalysed by 5'/3'-nucleotidase: surE.
5-Hydroxyindoleacetaldehyde <=> 5-Hydroxyindoleacetate. 5-Hydroxyindoleacetaldehyde + NAD+ + H2O <=> 5-Hydroxyindoleacetate + H+ + NADH (R04903, EC 1.2.1.3). Catalysed by aldehyde dehydrogenase (NAD+): IMZ30_00725.
L-Selenocystathionine <=> Selenohomocysteine. L-Selenocystathionine + H2O <=> Selenohomocysteine + Ammonia + Pyruvate (R04941, EC 4.4.1.13). Catalysed by cysteine-S-conjugate beta-lyase: IMZ30_05780.
L-Selenomethionine <=> Methaneselenol. L-Selenomethionine + H2O <=> Methaneselenol + Ammonia + 2-Oxobutanoate (R04770, EC 4.4.1.11). Catalysed by methionine-gamma-lyase: IMZ30_10805.
L-Selenomethionine <=> Selenomethionyl-tRNA(Met). ATP + L-Selenomethionine + tRNA(Met) <=> AMP + Diphosphate + Selenomethionyl-tRNA(Met) (R04773, EC 6.1.1.10). Catalysed by methionyl-tRNA synthetase: metG (IMZ30_04980).
Guanosine 3'-phosphate <=> Guanosine. Guanosine 3'-phosphate + H2O <=> Guanosine + Orthophosphate (R02148, EC 3.1.3.6). Catalysed by 5'/3'-nucleotidase: surE.
trans-3-Chloroacrylic acid <=> trans-3-Chloroallyl aldehyde. trans-3-Chloroallyl aldehyde + H2O <=> trans-3-Chloroacrylic acid + 2 H+ (R05237, EC 1.2.1.3). Catalysed by aldehyde dehydrogenase (NAD+): IMZ30_00725.
cis-3-Chloroacrylic acid <=> cis-3-Chloroallyl aldehyde. cis-3-Chloroallyl aldehyde + H2O <=> cis-3-Chloroacrylic acid + 2 H+ (R05238, EC 1.2.1.3). Catalysed by aldehyde dehydrogenase (NAD+): IMZ30_00725.
Chloroacetic acid <=> Chloroacetaldehyde. Chloroacetaldehyde + NAD+ + H2O <=> Chloroacetic acid + NADH + H+ (R05286, EC 1.2.1.3). Catalysed by aldehyde dehydrogenase (NAD+): IMZ30_00725.
L-Allothreonine <=> Glycine. L-Allothreonine <=> Glycine + Acetaldehyde (R06171, EC 4.1.2.48). Catalysed by threonine aldolase: IMZ30_01445.
(6Z,9Z,12Z)-Octadecatrienoic acid <=> Linoleate. Linoleate + 2 Reduced ferredoxin + Oxygen + 2 H+ <=> (6Z,9Z,12Z)-Octadecatrienoic acid + 2 Oxidized ferredoxin + 2 H2O (R07063, EC 1.14.19.46). Catalysed by sn-1 linoleoyl-lipid 6-desaturase: IMZ30_02630.
L-Allothreonine <=> L-2-Amino-3-oxobutanoic acid. L-Allothreonine + NADP+ <=> L-2-Amino-3-oxobutanoic acid + NADPH + H+ (R10851, EC 1.1.1.381). Catalysed by 3-hydroxy acid dehydrogenase / malonic semialdehyde reductase: IMZ30_00105.
(S)-2-Aminobutanoate <=> 2-Oxobutanoate. (S)-2-Aminobutanoate + 2-Oxoglutarate <=> 2-Oxobutanoate + L-Glutamate (R10991, EC 2.6.1.42). Catalysed by branched-chain amino acid aminotransferase: IMZ30_01000, IMZ30_08120.
H. pylori KDO2-lipid IVA <=> Stearoyl-KDO2-lipid IVA. Octadecanoyl-[acyl-carrier protein] + H. pylori KDO2-lipid IVA <=> Stearoyl-KDO2-lipid IVA + Acyl-carrier protein (R12193, EC 2.3.1.-). Catalysed by Kdo2-lipid IVA lauroyltransferase/acyltransferase: IMZ30_11880.
Acyl-[acyl-carrier protein] + Malonyl-[acyl-carrier protein] <=> 3-Oxoacyl-[acyl-carrier protein] + CO2 + Acyl-carrier protein (R02768, EC 2.3.1.179, 2.3.1.41). Catalysed by 3-oxoacyl-[acyl-carrier-protein] synthase I: IMZ30_11265; 3-oxoacyl-[acyl-carrier-protein] synthase II: fabF.

Other genes on the map
atpB (IMZ30_04245): F-type H+-transporting ATPase subunit a [K02108]
atpE (IMZ30_04240): F-type H+-transporting ATPase subunit c [K02110]
IMZ30_04225: F0F1 ATP synthase subunit alpha [K02111; EC 7.1.2.2, 7.2.2.1]
IMZ30_04020: F0F1 ATP synthase subunit beta [K02112; EC 7.1.2.2, 7.2.2.1]
atpH (IMZ30_04230): F-type H+-transporting ATPase subunit delta [K02113]
atpG (IMZ30_04220): F-type H+-transporting ATPase subunit gamma [K02115]
IMZ30_06725: cbb3-type cytochrome c oxidase subunit I [K02274; EC 7.1.1.9]
IMZ30_06730: cytochrome c oxidase subunit II [K02275; EC 7.1.1.9]
IMZ30_06660: cytochrome c oxidase subunit 3 [K02276; EC 7.1.1.9]
IMZ30_06665: heme-copper oxidase subunit III [K02276; EC 7.1.1.9]
IMZ30_10395: glycosyltransferase family 9 protein [K02843; EC 2.4.99.24]
IMZ30_08590: transpeptidase family protein [K03587; EC 3.4.16.4]
IMZ30_10510: NAD(P)/FAD-dependent oxidoreductase [K03885; EC 1.6.5.9]
IMZ30_05740: transglycosylase domain-containing protein [K05366; EC 2.4.99.28, 3.4.16.4]
IMZ30_10845: transglycosylase domain-containing protein [K05366; EC 2.4.99.28, 3.4.16.4]
mrdA (IMZ30_03390): penicillin-binding protein 2 [K05515; EC 3.4.16.4]
IMZ30_10820: quinol oxidase [K05908; EC 1.8.5.2]
crtI (IMZ30_02350): phytoene desaturase [K10210; EC 1.14.99.44]
ccoN (IMZ30_01675): cytochrome-c oxidase, cbb3-type subunit I [K15862; EC 7.1.1.9]

Modules complete in this genome
Tryptophan biosynthesis, chorismate => tryptophan (M00023)
C10-C20 isoprenoid biosynthesis, bacteria (M00364)
Histidine biosynthesis, PRPP => histidine (M00026)
Methionine degradation (M00035)
De novo purine biosynthesis, PRPP + glutamine => IMP (M00048)
Adenine ribonucleotide biosynthesis, IMP => ADP,ATP (M00049)
Guanine ribonucleotide biosynthesis, IMP => GDP,GTP (M00050)
Pyrimidine ribonucleotide biosynthesis, UMP => UDP/UTP,CDP/CTP (M00052)
Cytochrome c oxidase, cbb3-type (M00156)
Deoxyribonucleotide biosynthesis, ADP/GDP/CDP/UDP => dATP/dGTP/dCTP/dUTP (M00053)
beta-Oxidation, acyl-CoA synthesis (M00086)
CMP-KDO biosynthesis, ribulose-5P => CMP-KDO (M00063)
C1-unit interconversion, prokaryotes (M00140)
Histidine degradation, histidine => N-formiminoglutamate => glutamate (M00045)
Citrate cycle, first carbon oxidation, oxaloacetate => 2-oxoglutarate (M00010)
Citrate cycle, second carbon oxidation, 2-oxoglutarate => oxaloacetate (M00011)
Glycolysis, core module involving three-carbon compounds (M00002)
Gluconeogenesis, oxaloacetate => fructose-6P (M00003)
PRPP biosynthesis, ribose-5P => PRPP (M00005)
Pentose phosphate pathway, non-oxidative phase, fructose-6P => ribose-5P (M00007)
Citrate cycle (TCA cycle, Krebs cycle) (M00009)
Proline biosynthesis, glutamate => proline (M00015)
Coenzyme A biosynthesis, pantothenate => CoA (M00120)
Heme biosynthesis, plants and bacteria, glutamate => heme (M00121)
Biotin biosynthesis, pimeloyl-ACP/CoA => biotin (M00123)
Lycopene biosynthesis, geranylgeranyl-PP => lycopene (M00097)
Cytochrome c oxidase, prokaryotes (M00155)
Glycine cleavage system (M00621)
F-type ATPase, prokaryotes and chloroplasts (M00157)
Fatty acid biosynthesis, initiation (M00082)
Fatty acid biosynthesis, elongation (M00083)
CAM (Crassulacean acid metabolism), dark (M00168)
Pyruvate oxidation, pyruvate => acetyl-CoA (M00307)
Phosphatidylethanolamine (PE) biosynthesis, PA => PS => PE (M00093)
dTDP-L-Rha biosynthesis, Glc-1P => dTDP-L-Rha (M00793)
Lipoic acid biosynthesis, plants and bacteria, octanoyl-ACP => dihydrolipoyl-E2/H (M00881)
Proline degradation, proline => glutamate (M00970)
Proline metabolism (M00972)
UDP-GalNAcA biosynthesis, UDP-GlcNAc => UDP-GalNAcA (M01036)
Zeaxanthin biosynthesis, lycopene => beta-carotene => zeaxanthin (M01045)
GDP-Man biosynthesis, Fru-6P => GDP-Man (M01000)

Related pathways
Glycolysis / Gluconeogenesis; Citrate cycle (TCA cycle); Pentose phosphate pathway; Pentose and glucuronate interconversions; Fructose and mannose metabolism; Galactose metabolism; Ascorbate and aldarate metabolism; Fatty acid biosynthesis; Fatty acid degradation; Ubiquinone and other terpenoid-quinone biosynthesis; Oxidative phosphorylation; Arginine biosynthesis; Purine metabolism; Pyrimidine metabolism; Alanine, aspartate and glutamate metabolism; Glycine, serine and threonine metabolism; Monobactam biosynthesis; Cysteine and methionine metabolism; Valine, leucine and isoleucine degradation; Valine, leucine and isoleucine biosynthesis; Lysine biosynthesis; Lysine degradation; Arginine and proline metabolism; Carbapenem biosynthesis; Histidine metabolism; Tyrosine metabolism; Phenylalanine metabolism; Benzoate degradation; Tryptophan metabolism; Phenylalanine, tyrosine and tryptophan biosynthesis; Novobiocin biosynthesis; beta-Alanine metabolism; Taurine and hypotaurine metabolism; Selenocompound metabolism; Cyanoamino acid metabolism; D-Amino acid metabolism; Glutathione metabolism; Starch and sucrose metabolism; Amino sugar and nucleotide sugar metabolism; Streptomycin biosynthesis; Polyketide sugar unit biosynthesis; Acarbose and validamycin biosynthesis; Lipopolysaccharide biosynthesis; O-Antigen nucleotide sugar biosynthesis; Exopolysaccharide biosynthesis; Peptidoglycan biosynthesis; Teichoic acid biosynthesis; Glycerolipid metabolism; Glycerophospholipid metabolism; alpha-Linolenic acid metabolism; Sphingolipid metabolism; Pyruvate metabolism; Chloroalkane and chloroalkene degradation; Glyoxylate and dicarboxylate metabolism; Nitrotoluene degradation; Propanoate metabolism; Styrene degradation; Butanoate metabolism; One carbon pool by folate; Methane metabolism; Carbon fixation by Calvin cycle; Other carbon fixation pathways; Thiamine metabolism; Riboflavin metabolism; Vitamin B6 metabolism; Nicotinate and nicotinamide metabolism; Pantothenate and CoA biosynthesis; Biotin metabolism; Lipoic acid metabolism; Folate biosynthesis; Porphyrin metabolism; Terpenoid backbone biosynthesis; Carotenoid biosynthesis; Pinene, camphor and geraniol degradation; Nitrogen metabolism; Sulfur metabolism
